Arnold2014_WT_Cntl_Loopless_Rmax (HAHerrmann/FluxSamplingCol0Fum2): GMP synthesis
Organism: Arabidopsis thaliana
3 reactions and 5 genes.

- Adenosine 5-phosphate + H2O, water + H+, proton => Ammonia + Inosine 5-phosphate in the cytosol. AMP deaminase (EC 3.5.4.6), encoded by 2*(FAC1 [AT2G38280]).
- H2O, water + Inosine 5-phosphate + NAD+ => NADH + Xanthosine 5-phosphate in the cytosol. IMP dehydrogenase (EC 1.1.1.205), encoded by AT1G79470 or AT1G16350.
- Xanthosine 5-phosphate + Glutamine + ATP + H2O, water => Adenosine 5-phosphate + Guanosine 5-phosphate + Diphosphate, Pyrophosphate + Glutamate + H+, proton in the cytosol. GMP synthase (EC 6.3.5.2), encoded by AT1G63660.

Genes: 2*, FAC1, AT1G79470, AT1G16350, AT1G63660